One subsystem of S_salivarius (behzadk/ParaGEM), a genome-scale metabolic model of an organism or community that the file does not name: 5 reactions and 4 genes.
The model file names no subsystems; reactions are grouped by the subsystem or pathway that their identifiers have in BiGG, VMH, KEGG or MetaCyc, so a group may be only a fragment of its pathway.

- L-Malate + NAD+ <-> H+ + NADH + Oxaloacetate in the cytosol. Malate dehydrogenase (EC 1.1.1.37), encoded by DSM20560_00128.
- Acetyl-CoA + H2O + Oxaloacetate -> Citrate + CoA + H+ in the cytosol. Citrate synthase (EC 2.3.3.3), encoded by DSM20560_02007.
- Citrate <-> Isocitrate in the cytosol. Aconitase (EC 4.2.1.3), encoded by DSM20560_02008.
- Isocitrate + NADP+ <-> 2-Oxoglutarate + CO2 + NADPH in the cytosol. Isocitrate dehydrogenase (NADP) (EC 1.1.1.42), encoded by DSM20560_02006.
- 2-Oxoglutarate + CoA + NAD+ -> CO2 + NADH + Succinyl-CoA in the cytosol. 2-Oxogluterate dehydrogenase (EC 2.3.1.61), no gene assigned.

Subsystem: Citric Acid Cycle